# Proteasome - Mycobacterium tuberculosis variant bovis BCG Mexico
KEGG pathway mbm03050
Organism: Mycobacterium tuberculosis variant bovis BCG Mexico (Prokaryotes > Bacteria > Actinomycetota > Mycobacterium)
The steps and any description are KEGG's general ones. This genome's genes are matched to them by orthology.
Class: Genetic Information Processing > Folding, sorting and degradation

The proteasome is a protein-destroying apparatus involved in many essential cellular functions, such as regulation of cell cycle, cell differentiation, signal transduction pathways, antigen processing for appropriate immune responses, stress signaling, inflammatory responses, and apoptosis. It is capable of degrading a variety of cellular proteins in a rapid and timely fashion and most substrate proteins are modified by ubiquitin before their degradation by the proteasome. The proteasome is a large protein complex consisting of a proteolytic core called the 20S particle and ancillary factors that regulate its activity in various ways. The most common form is the 26S proteasome containing one 20S core particle and two 19S regulatory particles that enable the proteasome to degrade ubiquitinated proteins by an ATP-dependent mechanism. Another form is the immunoproteasome containing two 11S regulatory particles, PA28 alpha and PA28 beta, which are induced by interferon gamma under the conditions of intensified immune response. Other regulatory particles include PA28 gamma and PA200. Although PA28 gamma also belongs to a family of activators of the 20S proteasome, it is localized within the nucleus and forms a homoheptamer. PA28 gamma has been implicated in the regulation of cell cycle progression and apoptosis. PA200 has been identified as a large nuclear protein that stimulates proteasomal hydrolysis of peptides.

## Genes
BCGMEX_2117c: Proteasome-associated ATPase [K13527]
prcA (BCGMEX_2111c): Proteasome subunit alpha [K03432; EC 3.4.25.1]
prcB (BCGMEX_2112c): Proteasome subunit beta [K03433; EC 3.4.25.1]
